MM130.1 (migp11/consistency-analysis): Chitin and N-acetylglucosamine utilization
Organism: an organism or community that the file does not name
3 reactions and 1 gene.

- N-Acetyl-D-glucosamine + ATP <-> N-Acetyl-D-glucosamine 6-phosphate + ADP in the cytosol. ATP:N-acetyl-D-glucosamine 6-phosphotransferase (EC 2.7.1.59), encoded by GENE.
- N-Acetyl-D-glucosamine 6-phosphate + H2O <-> D-Glucosamine phosphate + Acetate in the cytosol. N-Acetyl-D-glucosamine-6-phosphate amidohydrolase (EC 3.5.1.25), encoded by GENE.
- Phosphoenolpyruvate [cytosol] + N-Acetyl-D-glucosamine [extracellular] <-> Pyruvate [cytosol] + N-Acetyl-D-glucosamine 6-phosphate [cytosol]. N-Acetyl-D-glucosamine transport via PEP:Pyr PTS, encoded by GENE.